Lipoic acid metabolism in Rhodotorula toruloides NP11
Subsystem of Rhodosporidium toruloides-GEM_v1.3.0 (ranaabarghout/kinGEMs), a genome-scale metabolic model of Rhodotorula toruloides NP11. It holds 5 reactions and 3 genes.
The model file names no subsystems; reactions are grouped by the subsystem or pathway that their identifiers have in BiGG, VMH, KEGG or MetaCyc, so a group may be only a fragment of its pathway.

- ATP + H+ + (R)-Lipoate → diphosphate + Lipoyl-AMP in the cytoplasm. Putative lipoate-protein ligase A (EC 6.3.1.20) (Altered inheritance rate of mitochondria protein 22), encoded by RHTO_07201. Included by getModelFromHomology
- octanoyl-ACP + Apoprotein → ACP1 + Protein N6-(octanoyl)lysine in the mitochondrion. octanoyl-[acp]:protein N6-octanoyltransferase (EC 2.3.1.181), encoded by RHTO_05417. Included by getModelFromHomology
- 2 S-adenosyl-L-methionine + Protein N6-(octanoyl)lysine + 2 Sulfur donor → 2 L-methionine + Protein N6-(lipoyl)lysine + 2 5'-Deoxyadenosine in the mitochondrion. protein N6-(octanoyl)lysine:sulfur sulfurtransferase (EC 2.8.1.8), encoded by RHTO_03571. Included by getModelFromHomology
- octanoyl-ACP + 2 S-adenosyl-L-methionine + 2 Sulfur donor → 2 L-methionine + Lipoyl-[acp] + 2 5'-Deoxyadenosine in the mitochondrion. octanoyl-[acp]:sulfur sulfurtransferase (EC 2.8.1.8), encoded by RHTO_03571. Included by getModelFromHomology
- Apoprotein + Lipoyl-[acp] → ACP1 + Protein N6-(lipoyl)lysine in the mitochondrion. lipoyl-[acp]:protein N6-lipoyltransferase (EC 2.3.1.181), encoded by RHTO_05417. Included by getModelFromHomology

Genes: RHTO_07201, RHTO_05417, RHTO_03571